Cysteine and methionine metabolism in Streptococcus pyogenes A20
Subsystem of Path2Models BMID000000142500, a genome-scale metabolic model of Streptococcus pyogenes A20. It holds 12 reactions and 11 genes.
The model assigns no subsystems; reactions are grouped by the KEGG pathway of their KEGG reaction, so a group may be only a fragment of its pathway. Arrows are two-way because the pipeline did not curate directions.

1. Methylthioadenosine methylthioribohydrolase, EC 3.2.2.16, 3.2.2.9
   adenine + 5-S-methyl-5-thio-alpha-D-ribofuranose <=> 5'-S-methyl-5'-thioadenosine + H2O  (intracellular)
   Genes: A20_0418

2. L-cystathionine L-homocysteine-lyase (deaminating; pyruvate-forming), EC 4.4.1.8
   H2O + L-cystathionine dizwitterion <=> homocysteine zwitterion + NH4(+) + pyruvate  (intracellular)
   Genes: A20_0197

3. S-(5-deoxy-D-ribos-5-yl)-L-homocysteine homocysteine-lyase [(4S)-4,5-dihydroxypentan-2,3-dione-forming], EC 4.4.1.21
   homocysteine zwitterion + (S)-4,5-dihydroxypentane-2,3-dione <=> S-(5-deoxy-D-ribos-5-yl)-L-homocysteine zwitterion  (intracellular)
   Genes: A20_1392

4. S-Adenosyl-L-homocysteine homocysteinylribohydrolase, EC 3.2.2.9
   adenine + S-(5-deoxy-D-ribos-5-yl)-L-homocysteine zwitterion <=> S-adenosyl-L-homocysteine + H2O  (intracellular)
   Genes: A20_0418

5. S-Adenosyl-L-methionine:DNA (cytosine-5-)-methyltransferase, EC 2.1.1.37
   H(+) + a DNA 5-methylcytosine + S-adenosyl-L-homocysteine <=> DNA-Cytosines + S-adenosyl-L-methionine  (intracellular)
   Genes: A20_0840

6. ATP:L-methionine S-adenosyltransferase, EC 2.5.1.6
   H2O + ATP + L-methionine zwitterion <=> diphosphate(3-) + S-adenosyl-L-methionine + phosphate  (intracellular)
   Genes: A20_0490 or A20_1142c

7. L-Cystine L-Cysteine-lyase (deaminating), EC 4.4.1.1, 4.4.1.8
   H2O + L-cystine zwitterion <=> NH4(+) + pyruvate + 3-disulfanyl-L-alanine zwitterion  (intracellular)
   Genes: A20_0197

8. L-Cysteine hydrogen-sulfide-lyase (deaminating; pyruvate-forming), EC 4.1.99.1, 4.4.1.1, 4.4.1.8
   H2O + L-cysteine zwitterion <=> H(+) + NH4(+) + pyruvate + hydrogen sulfide  (intracellular)
   Genes: A20_0197

9. O3-acetyl-L-serine:hydrogen-sulfide 2-amino-2-carboxyethyltransferase, EC 2.5.1.47, 2.5.1.49, 2.5.1.65, 4.2.99.8
   acetate + L-cysteine zwitterion <=> O-acetyl-L-serine zwitterion + hydrogen sulfide  (intracellular)
   Genes: A20_1372

10. acetyl-CoA:L-serine O-acetyltransferase, EC 2.3.1.30
   CoA + O-acetyl-L-serine zwitterion <=> acetyl-CoA(4-) + L-serine  (intracellular)
   Genes: A20_1706c

11. L-Serine hydro-lyase, EC 4.3.1.17
   2-aminoacrylic acid + H2O <=> L-serine  (intracellular)
   Genes: A20_1885 or A20_1886

12. 3-Mercaptolactate:NAD+ oxidoreductase, EC 1.1.1.27
   H(+) + NADH(2-) + 3-mercaptopyruvate <=> NAD(+) + 3-Mercaptolactate  (intracellular)
   Genes: A20_0911c